A KEGG organism pathway
Organism: Campylobacter coli OR12 (Prokaryotes > Bacteria > Campylobacterota > Campylobacter)
Projected from a reference pathway through KEGG orthologs, so not all of it need apply to this organism.

Reaction sequence 1:
1) Acetyl-[acyl-carrier protein] + Malonyl-[acyl-carrier protein] => Acetoacetyl-[acp]. Acetyl-[acyl-carrier protein] + Malonyl-[acyl-carrier protein] <=> Acetoacetyl-[acp] + CO2 + Acyl-carrier protein (R04355, EC 2.3.1.179). Catalysed by 3-oxoacyl-[acyl-carrier-protein] synthase II: fabF (ATE51_03334).
2) Acetoacetyl-[acp] <=> (3R)-3-Hydroxybutanoyl-[acyl-carrier protein]. (3R)-3-Hydroxybutanoyl-[acyl-carrier protein] + NADP+ <=> Acetoacetyl-[acp] + NADPH + H+ (R04533, EC 1.1.1.100). Catalysed by 3-oxoacyl-[acyl-carrier protein] reductase: fabG (ATE51_03342).
3) (3R)-3-Hydroxybutanoyl-[acyl-carrier protein] <=> But-2-enoyl-[acyl-carrier protein]. (3R)-3-Hydroxybutanoyl-[acyl-carrier protein] <=> But-2-enoyl-[acyl-carrier protein] + H2O (R04428, EC 4.2.1.59). Catalysed by 3-hydroxyacyl-[acyl-carrier-protein] dehydratase: fabZ (ATE51_03698).
4) But-2-enoyl-[acyl-carrier protein] <=> Butyryl-[acp]. Butyryl-[acp] + NAD+ <=> But-2-enoyl-[acyl-carrier protein] + NADH + H+ (R04429, EC 1.3.1.9). Catalysed by enoyl-[acyl-carrier protein] reductase I: fabI (ATE51_00764). Alternatively: Butyryl-[acp] + NADP+ <=> But-2-enoyl-[acyl-carrier protein] + NADPH + H+ (R04430, EC 1.3.1.10). Catalysed by enoyl-[acyl-carrier protein] reductase I: fabI.
5) Butyryl-[acp] + Malonyl-[acyl-carrier protein] => 3-Oxohexanoyl-[acp]. Butyryl-[acp] + Malonyl-[acyl-carrier protein] <=> 3-Oxohexanoyl-[acp] + CO2 + Acyl-carrier protein (R04952, EC 2.3.1.179). Catalysed by 3-oxoacyl-[acyl-carrier-protein] synthase II: fabF.
6) 3-Oxohexanoyl-[acp] <=> (3R)-3-Hydroxyhexanoyl-[acyl-carrier protein]. (3R)-3-Hydroxyhexanoyl-[acyl-carrier protein] + NADP+ <=> 3-Oxohexanoyl-[acp] + NADPH + H+ (R04953, EC 1.1.1.100). Catalysed by 3-oxoacyl-[acyl-carrier protein] reductase: fabG.
7) (3R)-3-Hydroxyhexanoyl-[acyl-carrier protein] <=> trans-Hex-2-enoyl-[acp]. (3R)-3-Hydroxyhexanoyl-[acyl-carrier protein] <=> trans-Hex-2-enoyl-[acp] + H2O (R04954, EC 4.2.1.59). Catalysed by 3-hydroxyacyl-[acyl-carrier-protein] dehydratase: fabZ.
8) trans-Hex-2-enoyl-[acp] <=> Hexanoyl-[acp]. Hexanoyl-[acp] + NAD+ <=> trans-Hex-2-enoyl-[acp] + NADH + H+ (R04955, EC 1.3.1.9). Catalysed by enoyl-[acyl-carrier protein] reductase I: fabI. Alternatively: Hexanoyl-[acp] + NADP+ <=> trans-Hex-2-enoyl-[acp] + NADPH + H+ (R04956, EC 1.3.1.10). Catalysed by enoyl-[acyl-carrier protein] reductase I: fabI.
9) Hexanoyl-[acp] + Malonyl-[acyl-carrier protein] => 3-Oxooctanoyl-[acp]. Hexanoyl-[acp] + Malonyl-[acyl-carrier protein] <=> 3-Oxooctanoyl-[acp] + CO2 + Acyl-carrier protein (R04957, EC 2.3.1.179). Catalysed by 3-oxoacyl-[acyl-carrier-protein] synthase II: fabF.
10) 3-Oxooctanoyl-[acp] <=> (3R)-3-Hydroxyoctanoyl-[acyl-carrier protein]. (3R)-3-Hydroxyoctanoyl-[acyl-carrier protein] + NADP+ <=> 3-Oxooctanoyl-[acp] + NADPH + H+ (R04536, EC 1.1.1.100). Catalysed by 3-oxoacyl-[acyl-carrier protein] reductase: fabG.
11) (3R)-3-Hydroxyoctanoyl-[acyl-carrier protein] <=> trans-Oct-2-enoyl-[acp]. (3R)-3-Hydroxyoctanoyl-[acyl-carrier protein] <=> trans-Oct-2-enoyl-[acp] + H2O (R04537, EC 4.2.1.59). Catalysed by 3-hydroxyacyl-[acyl-carrier-protein] dehydratase: fabZ.
12) trans-Oct-2-enoyl-[acp] <=> Octanoyl-[acp]. Octanoyl-[acp] + NAD+ <=> trans-Oct-2-enoyl-[acp] + NADH + H+ (R04958, EC 1.3.1.9). Catalysed by enoyl-[acyl-carrier protein] reductase I: fabI. Alternatively: Octanoyl-[acp] + NADP+ <=> trans-Oct-2-enoyl-[acp] + NADPH + H+ (R04959, EC 1.3.1.10). Catalysed by enoyl-[acyl-carrier protein] reductase I: fabI.
13) Octanoyl-[acp] + Malonyl-[acyl-carrier protein] => 3-Oxodecanoyl-[acp]. Octanoyl-[acp] + Malonyl-[acyl-carrier protein] <=> 3-Oxodecanoyl-[acp] + CO2 + Acyl-carrier protein (R04960, EC 2.3.1.179). Catalysed by 3-oxoacyl-[acyl-carrier-protein] synthase II: fabF.
14) 3-Oxodecanoyl-[acp] <=> (3R)-3-Hydroxydecanoyl-[acyl-carrier protein]. (3R)-3-Hydroxydecanoyl-[acyl-carrier protein] + NADP+ <=> 3-Oxodecanoyl-[acp] + NADPH (R04534, EC 1.1.1.100). Catalysed by 3-oxoacyl-[acyl-carrier protein] reductase: fabG.
15) (3R)-3-Hydroxydecanoyl-[acyl-carrier protein] <=> trans-Dec-2-enoyl-[acp]. (3R)-3-Hydroxydecanoyl-[acyl-carrier protein] <=> trans-Dec-2-enoyl-[acp] + H2O (R04535, EC 4.2.1.59). Catalysed by 3-hydroxyacyl-[acyl-carrier-protein] dehydratase: fabZ.
16) trans-Dec-2-enoyl-[acp] <=> Decanoyl-[acp]. Decanoyl-[acp] + NAD+ <=> trans-Dec-2-enoyl-[acp] + NADH + H+ (R04961, EC 1.3.1.9). Catalysed by enoyl-[acyl-carrier protein] reductase I: fabI. Alternatively: Decanoyl-[acp] + NADP+ <=> trans-Dec-2-enoyl-[acp] + NADPH + H+ (R04962, EC 1.3.1.10). Catalysed by enoyl-[acyl-carrier protein] reductase I: fabI.
17) Decanoyl-[acp] + Malonyl-[acyl-carrier protein] => 3-Oxododecanoyl-[acp]. Decanoyl-[acp] + Malonyl-[acyl-carrier protein] <=> 3-Oxododecanoyl-[acp] + CO2 + Acyl-carrier protein (R04963, EC 2.3.1.179). Catalysed by 3-oxoacyl-[acyl-carrier-protein] synthase II: fabF.
18) 3-Oxododecanoyl-[acp] <=> (3R)-3-Hydroxydodecanoyl-[acyl-carrier protein]. (3R)-3-Hydroxydodecanoyl-[acyl-carrier protein] + NADP+ <=> 3-Oxododecanoyl-[acp] + NADPH + H+ (R04964, EC 1.1.1.100). Catalysed by 3-oxoacyl-[acyl-carrier protein] reductase: fabG.
19) (3R)-3-Hydroxydodecanoyl-[acyl-carrier protein] <=> trans-Dodec-2-enoyl-[acp]. (3R)-3-Hydroxydodecanoyl-[acyl-carrier protein] <=> trans-Dodec-2-enoyl-[acp] + H2O (R04965, EC 4.2.1.59). Catalysed by 3-hydroxyacyl-[acyl-carrier-protein] dehydratase: fabZ.
20) trans-Dodec-2-enoyl-[acp] <=> Dodecanoyl-[acyl-carrier protein]. Dodecanoyl-[acyl-carrier protein] + NAD+ <=> trans-Dodec-2-enoyl-[acp] + NADH + H+ (R04724, EC 1.3.1.9). Catalysed by enoyl-[acyl-carrier protein] reductase I: fabI. Alternatively: Dodecanoyl-[acyl-carrier protein] + NADP+ <=> trans-Dodec-2-enoyl-[acp] + NADPH + H+ (R04725, EC 1.3.1.10). Catalysed by enoyl-[acyl-carrier protein] reductase I: fabI.
21) Dodecanoyl-[acyl-carrier protein] + Malonyl-[acyl-carrier protein] => 3-Oxotetradecanoyl-[acp]. Dodecanoyl-[acyl-carrier protein] + Malonyl-[acyl-carrier protein] <=> 3-Oxotetradecanoyl-[acp] + CO2 + Acyl-carrier protein (R04726, EC 2.3.1.179). Catalysed by 3-oxoacyl-[acyl-carrier-protein] synthase II: fabF.
22) 3-Oxotetradecanoyl-[acp] <=> (3R)-3-Hydroxytetradecanoyl-[acyl-carrier protein]. (3R)-3-Hydroxytetradecanoyl-[acyl-carrier protein] + NADP+ <=> 3-Oxotetradecanoyl-[acp] + NADPH + H+ (R04566, EC 1.1.1.100). Catalysed by 3-oxoacyl-[acyl-carrier protein] reductase: fabG.
23) (3R)-3-Hydroxytetradecanoyl-[acyl-carrier protein] <=> trans-Tetradec-2-enoyl-[acp]. (3R)-3-Hydroxytetradecanoyl-[acyl-carrier protein] <=> trans-Tetradec-2-enoyl-[acp] + H2O (R04568, EC 4.2.1.59). Catalysed by 3-hydroxyacyl-[acyl-carrier-protein] dehydratase: fabZ.
24) trans-Tetradec-2-enoyl-[acp] <=> Tetradecanoyl-[acp]. Tetradecanoyl-[acp] + NAD+ <=> trans-Tetradec-2-enoyl-[acp] + NADH + H+ (R04966, EC 1.3.1.9). Catalysed by enoyl-[acyl-carrier protein] reductase I: fabI. Alternatively: Tetradecanoyl-[acp] + NADP+ <=> trans-Tetradec-2-enoyl-[acp] + NADPH + H+ (R04967, EC 1.3.1.10). Catalysed by enoyl-[acyl-carrier protein] reductase I: fabI.
25) Tetradecanoyl-[acp] + Malonyl-[acyl-carrier protein] => 3-Oxohexadecanoyl-[acp]. Tetradecanoyl-[acp] + Malonyl-[acyl-carrier protein] <=> 3-Oxohexadecanoyl-[acp] + CO2 + Acyl-carrier protein (R04968, EC 2.3.1.179). Catalysed by 3-oxoacyl-[acyl-carrier-protein] synthase II: fabF.
26) 3-Oxohexadecanoyl-[acp] <=> (3R)-3-Hydroxypalmitoyl-[acyl-carrier protein]. (3R)-3-Hydroxypalmitoyl-[acyl-carrier protein] + NADP+ <=> 3-Oxohexadecanoyl-[acp] + NADPH + H+ (R04543, EC 1.1.1.100). Catalysed by 3-oxoacyl-[acyl-carrier protein] reductase: fabG.
27) (3R)-3-Hydroxypalmitoyl-[acyl-carrier protein] <=> trans-Hexadec-2-enoyl-[acp]. (3R)-3-Hydroxypalmitoyl-[acyl-carrier protein] <=> trans-Hexadec-2-enoyl-[acp] + H2O (R04544, EC 4.2.1.59). Catalysed by 3-hydroxyacyl-[acyl-carrier-protein] dehydratase: fabZ.
28) trans-Hexadec-2-enoyl-[acp] <=> Hexadecanoyl-[acp]. Hexadecanoyl-[acp] + NAD+ <=> trans-Hexadec-2-enoyl-[acp] + NADH + H+ (R04969, EC 1.3.1.9). Catalysed by enoyl-[acyl-carrier protein] reductase I: fabI. Alternatively: Hexadecanoyl-[acp] + NADP+ <=> trans-Hexadec-2-enoyl-[acp] + NADPH + H+ (R04970, EC 1.3.1.10). Catalysed by enoyl-[acyl-carrier protein] reductase I: fabI.

Reaction sequence 2 (genes listed for only part of it):
1) Acetyl-CoA <=> Malonyl-CoA. ATP + Acetyl-CoA + HCO3- <=> ADP + Orthophosphate + Malonyl-CoA (R00742, EC 6.4.1.2). Catalysed by acetyl-CoA carboxylase, biotin carboxylase subunit: accC (ATE51_00984); acetyl-CoA carboxylase carboxyl transferase subunit alpha: accA (ATE51_03332); acetyl-CoA carboxylase carboxyl transferase subunit beta: accD (ATE51_04208); acetyl-CoA carboxylase biotin carboxyl carrier protein: accB (ATE51_00982).
2) Malonyl-CoA => Malonyl-[acyl-carrier protein]. Malonyl-CoA + Acyl-carrier protein <=> CoA + Malonyl-[acyl-carrier protein] (R01626, EC 2.3.1.39). Catalysed by [acyl-carrier-protein] S-malonyltransferase: fabD (ATE51_04232).
3) From the substrate of step 1: Acetyl-CoA => Acetyl-[acyl-carrier protein]. Reaction R01624. No gene is listed for this step.
4) Acetyl-[acyl-carrier protein] + Malonyl-[acyl-carrier protein] => Acetoacetyl-[acp]. Reaction R04355 (fabF), as in step 1 of reaction sequence 1.
  Alternative to steps 3-4: Acetyl-CoA + Malonyl-[acyl-carrier protein] => Acetoacetyl-[acp]. Acetyl-CoA + Malonyl-[acyl-carrier protein] <=> Acetoacetyl-[acp] + CoA + CO2 (R10707, EC 2.3.1.180). Catalysed by 3-oxoacyl-[acyl-carrier-protein] synthase III: fabH_1 (ATE51_00962), fabH_2 (ATE51_03556).

Further reactions:
  Acyl-[acyl-carrier protein] + Malonyl-[acyl-carrier protein] => 3-Oxoacyl-[acyl-carrier protein]. Acyl-[acyl-carrier protein] + Malonyl-[acyl-carrier protein] <=> 3-Oxoacyl-[acyl-carrier protein] + CO2 + Acyl-carrier protein (R02768, EC 2.3.1.179). Catalysed by 3-oxoacyl-[acyl-carrier-protein] synthase II: fabF.
  3-Oxoacyl-[acyl-carrier protein] <=> (3R)-3-Hydroxyacyl-[acyl-carrier protein]. (3R)-3-Hydroxyacyl-[acyl-carrier protein] + NADP+ <=> 3-Oxoacyl-[acyl-carrier protein] + NADPH + H+ (R02767, EC 1.1.1.100). Catalysed by 3-oxoacyl-[acyl-carrier protein] reductase: fabG.
  (3R)-3-Hydroxyacyl-[acyl-carrier protein] <=> trans-2,3-Dehydroacyl-[acyl-carrier protein]. (3R)-3-Hydroxyacyl-[acyl-carrier protein] <=> trans-2,3-Dehydroacyl-[acyl-carrier protein] + H2O (R10208, EC 4.2.1.59). Catalysed by 3-hydroxyacyl-[acyl-carrier-protein] dehydratase: fabZ.
  trans-2,3-Dehydroacyl-[acyl-carrier protein] <=> Acyl-[acyl-carrier protein]. Acyl-[acyl-carrier protein] + NAD+ <=> trans-2,3-Dehydroacyl-[acyl-carrier protein] + NADH + H+ (R01403, EC 1.3.1.9). Catalysed by enoyl-[acyl-carrier protein] reductase I: fabI.
  trans-2,3-Dehydroacyl-[acyl-carrier protein] <=> Acyl-[acyl-carrier protein]. Acyl-[acyl-carrier protein] + NADP+ <=> trans-2,3-Dehydroacyl-[acyl-carrier protein] + NADPH + H+ (R01404, EC 1.3.1.10). Catalysed by enoyl-[acyl-carrier protein] reductase I: fabI.
  Hexadecanoyl-[acp] + Malonyl-[acyl-carrier protein] => 3-Oxostearoyl-[acp]. Hexadecanoyl-[acp] + Malonyl-[acyl-carrier protein] <=> 3-Oxostearoyl-[acp] + Acyl-carrier protein + CO2 (R07762, EC 2.3.1.179). Catalysed by 3-oxoacyl-[acyl-carrier-protein] synthase II: fabF.
  3-Oxostearoyl-[acp] <=> (3R)-3-Hydroxyoctadecanoyl-[acyl-carrier protein]. 3-Oxostearoyl-[acp] + NADPH + H+ <=> (3R)-3-Hydroxyoctadecanoyl-[acyl-carrier protein] + NADP+ (R07763, EC 1.1.1.100). Catalysed by 3-oxoacyl-[acyl-carrier protein] reductase: fabG.
  (3R)-3-Hydroxyoctadecanoyl-[acyl-carrier protein] <=> (2E)-Octadecenoyl-[acp]. (3R)-3-Hydroxyoctadecanoyl-[acyl-carrier protein] <=> (2E)-Octadecenoyl-[acp] + H2O (R07764, EC 2.3.1.-, 4.2.1.-). Catalysed by 3-hydroxyacyl-[acyl-carrier-protein] dehydratase: fabZ.
  (2E)-Octadecenoyl-[acp] <=> Octadecanoyl-[acyl-carrier protein]. (2E)-Octadecenoyl-[acp] + NADH + H+ <=> Octadecanoyl-[acyl-carrier protein] + NAD+ (R07765, EC 1.3.1.9). Catalysed by enoyl-[acyl-carrier protein] reductase I: fabI.

Compounds on the reference map, across all species:
Acetyl-CoA; Malonyl-CoA; Palmitoyl-CoA; Acyl-[acyl-carrier protein]; Acyl-carrier protein; Hexadecanoic acid; Malonate; Long-chain fatty acid; 3-Oxoacyl-[acyl-carrier protein]; trans-2,3-Dehydroacyl-[acyl-carrier protein]; (9Z)-Octadecenoic acid; Oleoyl-[acyl-carrier protein]; Malonyl-[acyl-carrier protein]; (3R)-3-Hydroxyacyl-[acyl-carrier protein]; Octadecanoic acid; Decanoic acid; Dodecanoic acid; Long-chain acyl-CoA; Acetyl-[acyl-carrier protein]; Octadecanoyl-[acyl-carrier protein]; cis-Dec-3-enoyl-[acp]; But-2-enoyl-[acyl-carrier protein]; (3R)-3-Hydroxybutanoyl-[acyl-carrier protein]; (3R)-3-Hydroxydecanoyl-[acyl-carrier protein]; (3R)-3-Hydroxyoctanoyl-[acyl-carrier protein]; (3R)-3-Hydroxypalmitoyl-[acyl-carrier protein]; (3R)-3-Hydroxytetradecanoyl-[acyl-carrier protein]; Dodecanoyl-[acyl-carrier protein]; Acetoacetyl-[acp]; Butyryl-[acp]; 3-Oxohexanoyl-[acp]; (3R)-3-Hydroxyhexanoyl-[acyl-carrier protein]; trans-Hex-2-enoyl-[acp]; Hexanoyl-[acp]; 3-Oxooctanoyl-[acp]; trans-Oct-2-enoyl-[acp]; Octanoyl-[acp]; 3-Oxodecanoyl-[acp]; trans-Dec-2-enoyl-[acp]; Decanoyl-[acp]; 3-Oxododecanoyl-[acp]; (3R)-3-Hydroxydodecanoyl-[acyl-carrier protein]; trans-Dodec-2-enoyl-[acp]; 3-Oxotetradecanoyl-[acp]; trans-Tetradec-2-enoyl-[acp]; Tetradecanoyl-[acp]; 3-Oxohexadecanoyl-[acp]; trans-Hexadec-2-enoyl-[acp]; Hexadecanoyl-[acp]; Octanoic acid; Tetradecanoic acid; (9Z)-Hexadecenoic acid; 3-Oxostearoyl-[acp]; (3R)-3-Hydroxyoctadecanoyl-[acyl-carrier protein]; (2E)-Octadecenoyl-[acp]; Hexadecenoyl-[acyl-carrier protein]; Long-chain acyl-[acyl-carrier protein]; n-7 Unsaturated acyl-[acyl-carrier protein]

This pathway is Fatty acid biosynthesis - Campylobacter coli OR12.
KEGG pathway ccoo00061
Class: Metabolism > Lipid metabolism

Modules complete in this genome:
  Fatty acid biosynthesis, initiation (M00082)
  Fatty acid biosynthesis, elongation (M00083)

Related pathways:
  Citrate cycle (TCA cycle); Mycolic acid biosynthesis; beta-Alanine metabolism; Glycerolipid metabolism; Glycerophospholipid metabolism; Pyruvate metabolism
